UTP and CTP de novo biosynthesis in an organism or community that the file does not name
Subsystem of GCA_042849935.1 (dienerlab/2026_strain_course), a genome-scale metabolic model of an organism or community that the file does not name. It holds 17 reactions and 3 genes.

1. ATP:2'-deoxy-5-hydroxymethylcytidine-5'-diphosphate phosphotransferase, EC 2.7.4.6
   ATP + 2'-Deoxy-5-hydroxymethylcytidine-5'-diphosphate <-> ADP + 2'-Deoxy-5-hydroxymethylcytidine-5'-triphosphate  (cytosol)
   Genes: BAABZL010000001_1_4863

2. ATP:UDP phosphotransferase, EC 2.7.4.6
   ATP + UDP <-> ADP + UTP  (cytosol)
   Genes: BAABZL010000001_1_4863

3. UTP:ammonia ligase(ADP-forming), EC 6.3.4.2
   ATP + NH3 + UTP -> Phosphate + 2 H+ + ADP + CTP  (cytosol)
   Genes: BAABZL010000001_1_1596

4. ATP:CDP phosphotransferase, EC 2.7.4.6
   ATP + CDP <-> ADP + CTP  (cytosol)
   Genes: BAABZL010000001_1_4863

5. UTP:L-glutamine amido-ligase (ADP-forming), EC 6.3.4.2
   H2O + ATP + L-Glutamine + UTP -> Phosphate + 2 H+ + ADP + L-Glutamate + CTP  (cytosol)
   Genes: BAABZL010000001_1_1596

6. ATP:UMP phosphotransferase, EC 2.7.4.22, 2.7.4.14
   H+ + ATP + UMP <-> ADP + UDP  (cytosol)
   Genes: BAABZL010000001_1_2741

7. ATP:GDP phosphotransferase, EC 2.7.4.6
   ATP + GDP <-> ADP + GTP  (cytosol)
   Genes: BAABZL010000001_1_4863

8. ATP:nucleoside-diphosphate phosphotransferase, EC 2.7.4.6
   ATP + NDP <-> ADP + NTP  (cytosol)
   Genes: BAABZL010000001_1_4863

9. ATP:CMP phosphotransferase, EC 2.7.4.22, 2.7.4.14
   H+ + ATP + CMP -> ADP + CDP  (cytosol)
   Genes: BAABZL010000001_1_2741

10. ATP:IDP phosphotransferase, EC 2.7.4.6
   ATP + IDP <-> ADP + ITP  (cytosol)
   Genes: BAABZL010000001_1_4863

11. ATP:dADP phosphotransferase, EC 2.7.4.6
   ATP + dADP <-> ADP + dATP  (cytosol)
   Genes: BAABZL010000001_1_4863

12. ATP:dCMP phosphotransferase, EC 2.7.4.22, 2.7.4.14
   H+ + ATP + dCMP <-> ADP + dCDP  (cytosol)
   Genes: BAABZL010000001_1_2741

13. ATP:dCDP phosphotransferase, EC 2.7.4.6
   ATP + dCDP <-> ADP + dCTP  (cytosol)
   Genes: BAABZL010000001_1_4863

14. ATP:dGDP phosphotransferase, EC 2.7.4.6
   ATP + dGDP <-> ADP + dGTP  (cytosol)
   Genes: BAABZL010000001_1_4863

15. ATP:dTDP phosphotransferase, EC 2.7.4.6
   ATP + dTDP <-> ADP + TTP  (cytosol)
   Genes: BAABZL010000001_1_4863

16. ATP:dUDP phosphotransferase, EC 2.7.4.6
   ATP + dUDP <-> ADP + dUTP  (cytosol)
   Genes: BAABZL010000001_1_4863

17. ATP:dIDP phosphotransferase, EC 2.7.4.6
   ATP + dIDP <-> ADP + dITP  (cytosol)
   Genes: BAABZL010000001_1_4863